One subsystem of Path2Models BMID000000140303, a genome-scale metabolic model of Coxiella burnetii (strain RSA 493 / Nine Mile phase I): 6 reactions.
The model assigns no subsystems; reactions are grouped by the KEGG pathway of their KEGG reaction, so a group may be only a fragment of its pathway. Arrows are two-way because the pipeline did not curate directions.

1. 4,5:9,10-diseco-3-hydroxy-5,9,17-trioxoandrosta-1(10),2-diene-4-oate hydrolase ( (2Z,4Z)-2-hydroxyhexa-2,4-dienoate-forming), EC 3.7.1.17
   H2O + 3-Hydroxy-5,9,17-trioxo-4,5:9,10-disecoandrosta-1(10),2-dien-4-oate <=> H(+) + 2-Hydroxy-cis-hex-2,4-dienoate + 9,17-dioxo-1,2,3,4,10,19-hexanorandrostan-5-oate  (intracellular)

2. 3,4-Dihydroxy-9,10-secoandrosta-1,3,5(10)-triene-9,17-dione:oxygen 4,5-oxidoreductase (decyclizing), EC 1.13.11.25
   H(+) + 3-Hydroxy-5,9,17-trioxo-4,5:9,10-disecoandrosta-1(10),2-dien-4-oate <=> 3,4-dihydroxy-9,10-secoandrosta-1,3,5(10)-triene-9,17-dione + dioxygen  (intracellular)

3. 3-hydroxy-9,10-secoandrosta-1,3,5(10)-triene-9,17-dione,FMNH2:oxygen oxidoreductase, EC 1.14.14.12
   H(+) + H2O + 3,4-dihydroxy-9,10-secoandrosta-1,3,5(10)-triene-9,17-dione + flavin mononucleotide <=> FMNH2 + dioxygen + 3-hydroxy-9,10-secoandrosta-1,3,5(10)-triene-9,17-dione  (intracellular)

4. R09885
   3-hydroxy-9,10-secoandrosta-1,3,5(10)-triene-9,17-dione <=> 9alpha-hydroxyandrosta-1,4-diene-3,17-dione  (intracellular)

5. androsta-1,4-diene-3,17-dione,NADH:oxygen oxidoreductase (9alpha-hydroxylating), EC 1.14.13.142
   H2O + 9alpha-hydroxyandrosta-1,4-diene-3,17-dione + NAD(+) <=> H(+) + NADH(2-) + androsta-1,4-diene-3,17-dione + dioxygen  (intracellular)

6. androstenedione:acceptor Delta1-oxidoreductase, EC 1.3.99.4
   androstenedione + an oxidized electron acceptor <=> AH2 + androsta-1,4-diene-3,17-dione  (intracellular)

Subsystem: Steroid degradation